One subsystem of KBase model GCF_000212675.2, a genome-scale metabolic model of Desulfocurvibacter africanus subsp. africanus str. Walvis Bay: 3 reactions and 3 genes.
The model file names no subsystems; reactions are grouped by the subsystem or pathway that their identifiers have in BiGG, VMH, KEGG or MetaCyc, so a group may be only a fragment of its pathway.

- L-Aspartate + H+ => CO2 + beta-Alanine in the cytosol. L-aspartate 1-carboxy-lyase (beta-alanine-forming) (EC 4.1.1.11, 4.1.1.15), encoded by DESAF_RS03925. KEGG R00489.
- NADH + 2 H+ + beta-Alanine <=> H2O + NAD + 3-Aminopropanal in the cytosol. 3-aminopropanal:NAD+ oxidoreductase (EC 1.2.1.-, 1.2.1.19, 1.2.1.3), encoded by DESAF_RS06305. KEGG R00904.
- ATP + beta-Alanine + Pantoate => PPi + AMP + 2 H+ + PAN in the cytosol. (R)-Pantoate:beta-alanine ligase (AMP-forming) (EC 6.3.2.1), encoded by DESAF_RS05355. KEGG R02473.

Subsystem: beta-Alanine metabolism